KBase model GCF_001275345.1: Transport
Organism: Kocuria palustris
58 reactions and 55 genes.
The model file names no subsystems; reactions are grouped by the subsystem or pathway that their identifiers have in BiGG, VMH, KEGG or MetaCyc, so a group may be only a fragment of its pathway.

1. L-methionine R-oxide transport via ABC system (rxn05614_c0)
   H2O [cytosol] + ATP [cytosol] + L-methionine R-oxide [extracellular space] => ADP [cytosol] + Phosphate [cytosol] + H+ [cytosol] + L-methionine R-oxide [cytosol]
   Genes: KPaMU14_RS08160 and KPaMU14_RS08170

2. Lead (Pb+2) ABC transporter (rxn10344_c0)
   H2O [cytosol] + ATP [cytosol] + Pb [cytosol] => ADP [cytosol] + Phosphate [cytosol] + H+ [cytosol] + Pb [extracellular space]
   Genes: KPaMU14_RS12280 and KPaMU14_RS08300 and KPaMU14_RS01730 and KPaMU14_RS07540

3. oligopeptide-transporting ATPase (rxn05542_c0), EC 3.6.3.23, 3.A.1.5.-
   H2O [cytosol] + ATP [cytosol] + L-alanylglycine [extracellular space] => ADP [cytosol] + Phosphate [cytosol] + H+ [cytosol] + L-alanylglycine [cytosol]
   Genes: KPaMU14_RS01340 or KPaMU14_RS01345 or (KPaMU14_RS03315 and KPaMU14_RS01330)

4. Dipeptide transport via ABC system (ala-thr) (rxn05545_c0), EC 3.A.1.5.-
   H2O [cytosol] + ATP [cytosol] + ala-L-Thr-L [extracellular space] => ADP [cytosol] + Phosphate [cytosol] + H+ [cytosol] + ala-L-Thr-L [cytosol]
   Genes: KPaMU14_RS01340 or KPaMU14_RS01345 or (KPaMU14_RS03315 and KPaMU14_RS01330)

5. Dipeptide transport via ABC system (ala-glu) (rxn05541_c0), EC 3.A.1.5.-
   H2O [cytosol] + ATP [cytosol] + ala-L-glu-L [extracellular space] => ADP [cytosol] + Phosphate [cytosol] + H+ [cytosol] + ala-L-glu-L [cytosol]
   Genes: KPaMU14_RS01340 or KPaMU14_RS01345 or (KPaMU14_RS03315 and KPaMU14_RS01330)

6. salicin transport via PEP:Pyr PTS (rxn05647_c0)
   Phosphoenolpyruvate [cytosol] + Salicin [extracellular space] <=> Pyruvate [cytosol] + Salicin-6P [cytosol]
   Genes: KPaMU14_RS01265

7. Branched chain amino acid:H+ symporter (Leucine) (rxn05243_c0)
   H+ [extracellular space] + L-Leucine [extracellular space] <=> H+ [cytosol] + L-Leucine [cytosol]
   Genes: KPaMU14_RS03195

8. oligopeptide-transporting ATPase (rxn05539_c0), EC 3.6.3.23, 3.A.1.5.-
   H2O [cytosol] + ATP [cytosol] + Cys-Gly [extracellular space] => ADP [cytosol] + Phosphate [cytosol] + H+ [cytosol] + Cys-Gly [cytosol]
   Genes: KPaMU14_RS01340 or KPaMU14_RS01345 or (KPaMU14_RS03315 and KPaMU14_RS01330)

9. Ammonia transport via diffusion (rxn05466_c0)
   NH3 [extracellular space] <=> NH3 [cytosol]
   Genes: KPaMU14_RS04560

10. nickel transport via ABC system (rxn05174_c0), EC 3.6.3.24, 7.2.2.i
   H2O [cytosol] + ATP [cytosol] + Ni2+ [extracellular space] => ADP [cytosol] + Phosphate [cytosol] + H+ [cytosol] + Ni2+ [cytosol]
   Genes: KPaMU14_RS04765

11. hexanesulfonate transport via ABC system (rxn05585_c0)
   H2O [cytosol] + ATP [cytosol] + hexanesulfonate [extracellular space] => ADP [cytosol] + Phosphate [cytosol] + H+ [cytosol] + hexanesulfonate [cytosol]
   Genes: KPaMU14_RS01970 and KPaMU14_RS01965 and KPaMU14_RS01960

12. oligopeptide-transporting ATPase (rxn05535_c0), EC 3.6.3.23, 3.A.1.5.-
   H2O [cytosol] + ATP [cytosol] + Gly-Met [extracellular space] => ADP [cytosol] + Phosphate [cytosol] + H+ [cytosol] + Gly-Met [cytosol]
   Genes: KPaMU14_RS01340 or KPaMU14_RS01345 or (KPaMU14_RS03315 and KPaMU14_RS01330)

13. cytochrome oxidase bo3 (ubiquinol-8: 2.5 protons) (rxn10113_c0)
   0.5 O2 [cytosol] + 2.5 H+ [cytosol] + Ubiquinol-8 [cytosol] => H2O [cytosol] + 2.5 H+ [extracellular space] + Ubiquinone-8 [cytosol]
   Genes: (KPaMU14_RS07010 and KPaMU14_RS07015) or (KPaMU14_RS11275 and KPaMU14_RS02575) or (KPaMU14_RS06785 and KPaMU14_RS06780) or KPaMU14_RS07005

14. oligopeptide-transporting ATPase (rxn05533_c0), EC 3.6.3.23, 3.A.1.5.-
   H2O [cytosol] + ATP [cytosol] + ala-L-asp-L [extracellular space] => ADP [cytosol] + Phosphate [cytosol] + H+ [cytosol] + ala-L-asp-L [cytosol]
   Genes: KPaMU14_RS01340 or KPaMU14_RS01345 or (KPaMU14_RS03315 and KPaMU14_RS01330)

15. Branched chain amino acid:H+ symporter (Isoleucine) (rxn05244_c0)
   H+ [extracellular space] + L-Isoleucine [extracellular space] <=> H+ [cytosol] + L-Isoleucine [cytosol]
   Genes: KPaMU14_RS03195

16. Gly-Phe ABC transporters (rxn12850_c0), EC 3.A.1.5.-
   H2O [cytosol] + ATP [cytosol] + Gly-Phe [extracellular space] => ADP [cytosol] + Phosphate [cytosol] + H+ [cytosol] + Gly-Phe [cytosol]
   Genes: KPaMU14_RS01340 or KPaMU14_RS01345 or (KPaMU14_RS03315 and KPaMU14_RS01330)

17. SERt2 (rxn05307_c0), EC 2.A.42.-.-
   L-Serine [extracellular space] + H+ [extracellular space] <=> L-Serine [cytosol] + H+ [cytosol]
   Genes: KPaMU14_RS12115

18. Gly-Cys ABC transporters (rxn12848_c0), EC 3.A.1.5.-
   H2O [cytosol] + ATP [cytosol] + Gly-Cys [extracellular space] => ADP [cytosol] + Phosphate [cytosol] + H+ [cytosol] + Gly-Cys [cytosol]
   Genes: KPaMU14_RS01340 or KPaMU14_RS01345 or (KPaMU14_RS03315 and KPaMU14_RS01330)

19. oligopeptide-transporting ATPase (rxn05547_c0), EC 3.6.3.23, 3.A.1.5.-
   H2O [cytosol] + ATP [cytosol] + Gly-Gln [extracellular space] => ADP [cytosol] + Phosphate [cytosol] + H+ [cytosol] + Gly-Gln [cytosol]
   Genes: KPaMU14_RS01340 or KPaMU14_RS01345 or (KPaMU14_RS03315 and KPaMU14_RS01330)

20. Alanine-Sodium symporter (rxn05215_c0)
   L-Alanine [extracellular space] + Na+ [extracellular space] <=> L-Alanine [cytosol] + Na+ [cytosol]
   Genes: KPaMU14_RS01085

21. ZN2t4 (rxn05315_c0)
   Zn2+ [cytosol] + H+ [extracellular space] + K+ [extracellular space] <=> Zn2+ [extracellular space] + H+ [cytosol] + K+ [cytosol]
   Genes: KPaMU14_RS07560 and KPaMU14_RS10605

22. Gly-Try ABC transporters (rxn12851_c0), EC 3.A.1.5.-
   H2O [cytosol] + ATP [cytosol] + Gly-Tyr [extracellular space] => ADP [cytosol] + Phosphate [cytosol] + H+ [cytosol] + Gly-Tyr [cytosol]
   Genes: KPaMU14_RS01340 or KPaMU14_RS01345 or (KPaMU14_RS03315 and KPaMU14_RS01330)

23. Proton sodium antiport (rxn05209_c0)
   H+ [cytosol] + Na+ [extracellular space] <=> H+ [extracellular space] + Na+ [cytosol]
   Genes: (KPaMU14_RS09235 and KPaMU14_RS03840 and KPaMU14_RS11945) or KPaMU14_RS10535 or KPaMU14_RS10535

24. cobalt transport in/out via permease (no H+) (rxn10474_c0)
   Co2+ [cytosol] <=> Co2+ [extracellular space]
   Genes: KPaMU14_RS02760

25. L-methionine S-oxide transport via ABC system (rxn05613_c0)
   H2O [cytosol] + ATP [cytosol] + L-Methionine S-oxide [extracellular space] => ADP [cytosol] + Phosphate [cytosol] + H+ [cytosol] + L-Methionine S-oxide [cytosol]
   Genes: KPaMU14_RS08160 and KPaMU14_RS08170

26. Transport of a-ketoglutarate, extracellular (rxn05493_c0), EC 2.A.1.6.-
   2-Oxoglutarate [extracellular space] + H+ [extracellular space] <=> 2-Oxoglutarate [cytosol] + H+ [cytosol]
   Genes: KPaMU14_RS00715

27. oligopeptide-transporting ATPase (rxn05544_c0), EC 3.6.3.23, 3.A.1.5.-
   H2O [cytosol] + ATP [cytosol] + Ala-Leu [extracellular space] => ADP [cytosol] + Phosphate [cytosol] + H+ [cytosol] + Ala-Leu [cytosol]
   Genes: KPaMU14_RS01340 or KPaMU14_RS01345 or (KPaMU14_RS03315 and KPaMU14_RS01330)

28. cadminum transport out via antiport (rxn05517_c0)
   H+ [extracellular space] + K+ [extracellular space] + Cd2+ [cytosol] <=> H+ [cytosol] + K+ [cytosol] + Cd2+ [extracellular space]
   Genes: KPaMU14_RS07560 and KPaMU14_RS10605

29. cysteate transport via ABC system (rxn05599_c0)
   H2O [cytosol] + ATP [cytosol] + L-Cysteate [extracellular space] => ADP [cytosol] + Phosphate [cytosol] + H+ [cytosol] + L-Cysteate [cytosol]
   Genes: KPaMU14_RS01970 and KPaMU14_RS01965 and KPaMU14_RS01960

30. glucose/mannose:H+ permease (rxn05225_c0)
   D-Glucose [extracellular space] + H+ [cytosol] + D-Mannose [cytosol] <=> D-Glucose [cytosol] + H+ [extracellular space] + D-Mannose [extracellular space]
   Genes: KPaMU14_RS11980 and KPaMU14_RS03055

31. oligopeptide-transporting ATPase (rxn05537_c0), EC 3.6.3.23
   H2O [cytosol] + ATP [cytosol] + gly-asp-L [extracellular space] => ADP [cytosol] + Phosphate [cytosol] + H+ [cytosol] + gly-asp-L [cytosol]
   Genes: KPaMU14_RS01340 or KPaMU14_RS01345 or (KPaMU14_RS03315 and KPaMU14_RS01330)

32. nitrate transport in via proton symport (rxn05627_c0)
   H+ [extracellular space] + Nitrate [extracellular space] <=> H+ [cytosol] + Nitrate [cytosol]
   Genes: KPaMU14_RS01220

33. MOPS transport via ABC system (rxn05620_c0)
   H2O [cytosol] + ATP [cytosol] + MOPS [extracellular space] => ADP [cytosol] + Phosphate [cytosol] + H+ [cytosol] + MOPS [cytosol]
   Genes: KPaMU14_RS01970 and KPaMU14_RS01965 and KPaMU14_RS01960

34. Hypoxanthine ion-coupled transport (rxn05201_c0)
   H+ [extracellular space] + HYXN [extracellular space] <=> H+ [cytosol] + HYXN [cytosol]
   Genes: KPaMU14_RS11630

35. Dipeptide transport via ABC system (gly-pro-L) (rxn05538_c0), EC 3.A.1.5.-
   H2O [cytosol] + ATP [cytosol] + gly-pro-L [extracellular space] => ADP [cytosol] + Phosphate [cytosol] + H+ [cytosol] + gly-pro-L [cytosol]
   Genes: KPaMU14_RS01340 or KPaMU14_RS01345 or (KPaMU14_RS03315 and KPaMU14_RS01330)

36. sulfate transport in via proton symport (rxn05651_c0), EC 2.A.53.-.-
   Sulfate [extracellular space] + H+ [extracellular space] <=> Sulfate [cytosol] + H+ [cytosol]
   Genes: KPaMU14_RS08610

37. cytochrome-c oxidase (H+/e- = 2) (rxn10043_c0), EC 1.9.3.1
   0.5 O2 [cytosol] + 6 H+ [cytosol] + 2 Cytochrome c2+ [cytosol] <=> H2O [cytosol] + 4 H+ [extracellular space] + 2 Cytochrome c3+ [cytosol]
   Genes: KPaMU14_RS06770 and KPaMU14_RS05880

38. Gly-Leu ABC transporters (rxn12849_c0), EC 3.A.1.5.-
   H2O [cytosol] + ATP [cytosol] + Gly-Leu [extracellular space] => ADP [cytosol] + Phosphate [cytosol] + H+ [cytosol] + Gly-Leu [cytosol]
   Genes: KPaMU14_RS01340 or KPaMU14_RS01345 or (KPaMU14_RS03315 and KPaMU14_RS01330)

39. Biotin ABC transporter (rxn05223_c0)
   H2O [cytosol] + ATP [cytosol] + BIOT [extracellular space] => ADP [cytosol] + Phosphate [cytosol] + H+ [cytosol] + BIOT [cytosol]
   Genes: KPaMU14_RS06215

40. O2 transport via diffusion (rxn05468_c0)
   O2 [extracellular space] <=> O2 [cytosol]

41. choline transport via proton symport (rxn09692_c0)
   H+ [extracellular space] + Choline [extracellular space] <=> H+ [cytosol] + Choline [cytosol]
   Genes: KPaMU14_RS00225 and KPaMU14_RS03990 and KPaMU14_RS06010 and KPaMU14_RS02700 and KPaMU14_RS03125 and KPaMU14_RS01145 and KPaMU14_RS12160 and KPaMU14_RS06025 and KPaMU14_RS10650

42. Dipeptide transport via ABC system (gly-glu) (rxn05534_c0)
   H2O [cytosol] + ATP [cytosol] + gly-glu-L [extracellular space] => ADP [cytosol] + Phosphate [cytosol] + H+ [cytosol] + gly-glu-L [cytosol]
   Genes: KPaMU14_RS01340 or KPaMU14_RS01345 or (KPaMU14_RS03315 and KPaMU14_RS01330)

43. L-valine transport in via proton symport (rxn05669_c0)
   H+ [extracellular space] + L-Valine [extracellular space] <=> H+ [cytosol] + L-Valine [cytosol]
   Genes: KPaMU14_RS03195

44. oligopeptide-transporting ATPase (rxn05540_c0), EC 3.6.3.23, 3.A.1.5.-
   H2O [cytosol] + ATP [cytosol] + Ala-Gln [extracellular space] => ADP [cytosol] + Phosphate [cytosol] + H+ [cytosol] + Ala-Gln [cytosol]
   Genes: KPaMU14_RS01340 or KPaMU14_RS01345 or (KPaMU14_RS03315 and KPaMU14_RS01330)

45. Uracil permease (rxn05197_c0), EC 2.A.40.-.-
   H+ [extracellular space] + Uracil [extracellular space] <=> H+ [cytosol] + Uracil [cytosol]
   Genes: KPaMU14_RS01360

46. Dipeptide transport via ABC system (met-ala) (rxn05536_c0), EC 3.A.1.5.-
   H2O [cytosol] + ATP [cytosol] + met-L-ala-L [extracellular space] => ADP [cytosol] + Phosphate [cytosol] + H+ [cytosol] + met-L-ala-L [cytosol]
   Genes: KPaMU14_RS01340 or KPaMU14_RS01345 or (KPaMU14_RS03315 and KPaMU14_RS01330)

47. Dipeptide transport via ABC system (gly-asn) (rxn05546_c0), EC 3.A.1.5.-
   H2O [cytosol] + ATP [cytosol] + gly-asn-L [extracellular space] => ADP [cytosol] + Phosphate [cytosol] + H+ [cytosol] + gly-asn-L [cytosol]
   Genes: KPaMU14_RS01340 or KPaMU14_RS01345 or (KPaMU14_RS03315 and KPaMU14_RS01330)

48. oligopeptide-transporting ATPase (rxn05543_c0), EC 3.6.3.23, 3.A.1.5.-
   H2O [cytosol] + ATP [cytosol] + Ala-His [extracellular space] => ADP [cytosol] + Phosphate [cytosol] + H+ [cytosol] + Ala-His [cytosol]
   Genes: KPaMU14_RS01340 or KPaMU14_RS01345 or (KPaMU14_RS03315 and KPaMU14_RS01330)

49. Myo-inositol transporter 1 (rxn05593_c0)
   H+ [extracellular space] + L-Inositol [extracellular space] <=> H+ [cytosol] + L-Inositol [cytosol]
   Genes: KPaMU14_RS00595

50. CO2 transporter via diffusion (rxn05467_c0)
   CO2 [extracellular space] <=> CO2 [cytosol]

51. Glycoaldehydye reversible transport (rxn09680_c0)
   Glycolaldehyde [cytosol] => Glycolaldehyde [extracellular space]

52. chlorideion transport out via diffusion (rxn10473_c0)
   Cl- [extracellular space] => Cl- [cytosol]

53. Copper transport via ABC system (rxn10481_c0)
   H2O [cytosol] + ATP [cytosol] + Cu2+ [extracellular space] => ADP [cytosol] + Phosphate [cytosol] + Cu2+ [cytosol] + H+ [cytosol]
   Genes: KPaMU14_RS01730 and KPaMU14_RS08300 and KPaMU14_RS12280 and KPaMU14_RS07540

54. Copper-transporting ATPase (rxn05528_c0), EC 3.6.3.-, 3.6.3.4, 3.A.3.-.-
   H2O [cytosol] + ATP [cytosol] + Cu2+ [cytosol] => ADP [cytosol] + Phosphate [cytosol] + Cu2+ [extracellular space] + H+ [cytosol]
   Genes: KPaMU14_RS01730 and KPaMU14_RS08300 and KPaMU14_RS12280 and KPaMU14_RS07540

55. Mg2+-importing ATPase (rxn10571_c0), EC 3.6.3.2, 7.2.2.m
   H2O [cytosol] + ATP [cytosol] + Mg [extracellular space] => ADP [cytosol] + Phosphate [cytosol] + H+ [cytosol] + Mg [cytosol]

56. magnesium transport in/out via permease (no H+) (rxn05616_c0), EC 1.A.35.-.-
   Mg [cytosol] <=> Mg [extracellular space]
   Genes: KPaMU14_RS02760

57. EX_pro_L_e (rxn10945_c0)
   L-Proline [cytosol] <=> L-Proline [extracellular space]
   Genes: KPaMU14_RS05410 and KPaMU14_RS00685

58. L-proline transport in via proton symport (rxn05638_c0)
   H+ [extracellular space] + L-Proline [extracellular space] <=> H+ [cytosol] + L-Proline [cytosol]
   Genes: KPaMU14_RS05410 and KPaMU14_RS00685

Genes: KPaMU14_RS08160, KPaMU14_RS08170, KPaMU14_RS12280, KPaMU14_RS08300, KPaMU14_RS01730, KPaMU14_RS07540, KPaMU14_RS01340, KPaMU14_RS01345, KPaMU14_RS03315, KPaMU14_RS01330, KPaMU14_RS01265, KPaMU14_RS03195, KPaMU14_RS04560, KPaMU14_RS04765, KPaMU14_RS01970, KPaMU14_RS01965, KPaMU14_RS01960, KPaMU14_RS07010, KPaMU14_RS07015, KPaMU14_RS11275, KPaMU14_RS02575, KPaMU14_RS06785, KPaMU14_RS06780, KPaMU14_RS07005, KPaMU14_RS12115, KPaMU14_RS01085, KPaMU14_RS07560, KPaMU14_RS10605, KPaMU14_RS05410, KPaMU14_RS00685, KPaMU14_RS09235, KPaMU14_RS03840, KPaMU14_RS11945, KPaMU14_RS10535, KPaMU14_RS02760, KPaMU14_RS00715, KPaMU14_RS11980, KPaMU14_RS03055, KPaMU14_RS01220, KPaMU14_RS11630, KPaMU14_RS08610, KPaMU14_RS06770, KPaMU14_RS05880, KPaMU14_RS06215, KPaMU14_RS00225, KPaMU14_RS03990, KPaMU14_RS06010, KPaMU14_RS02700, KPaMU14_RS03125, KPaMU14_RS01145, KPaMU14_RS12160, KPaMU14_RS06025, KPaMU14_RS10650, KPaMU14_RS01360, KPaMU14_RS00595